Bacillus anthracis str. Ames SEED model (ModelSEED/ProjectNotebooks): Reactions with no subsystem (part 15 of 22)
Organism: Bacillus anthracis str. Ames
712 reactions and 584 genes.

(continued) peg.119 and peg.120 and peg.121 and peg.122 and peg.123 and peg.124 and peg.125 and peg.130 and peg.131 and peg.132 and peg.134 and peg.138 and peg.139 and peg.1996 and peg.2195 and peg.295 and peg.296 and peg.297 and peg.3120 and peg.33 and peg.3617 and peg.3628 and peg.3636 and peg.3648 and peg.3652 and peg.3666 and peg.3674 and peg.3702 and peg.3730 and peg.4185 and peg.4198 and peg.4220 and peg.4263 and peg.4277 and peg.4278 and peg.4316 and peg.4318 and peg.4331 and peg.4433 and peg.4434 and peg.4435 and peg.4534 and peg.4537 and peg.4613 and peg.5159 and peg.5292 and peg.5295 and peg.5297 and peg.5311 and peg.59 and peg.73 and peg.83 and peg.85 and peg.94 and peg.95 and peg.96) or (peg.101 and peg.102 and peg.105 and peg.106 and peg.107 and peg.108 and peg.109 and peg.11 and peg.110 and peg.111 and peg.112 and peg.113 and peg.114 and peg.115 and peg.116 and peg.117 and peg.118 and peg.119 and peg.120 and peg.121 and peg.122 and peg.123 and peg.124 and peg.125 and peg.130 and peg.131 and peg.132 and peg.134 and peg.138 and peg.139 and peg.1996 and peg.2195 and peg.295 and peg.296 and peg.297 and peg.3120 and peg.33 and peg.3617 and peg.3628 and peg.3636 and peg.3648 and peg.3652 and peg.3666 and peg.3674 and peg.3702 and peg.3730 and peg.4185 and peg.4198 and peg.4220 and peg.4263 and peg.4277 and peg.4278 and peg.4316 and peg.4318 and peg.4331 and peg.4433 and peg.4434 and peg.4435 and peg.4534 and peg.4613 and peg.4918 and peg.5159 and peg.5292 and peg.5295 and peg.5297 and peg.5311 and peg.59 and peg.73 and peg.83 and peg.85 and peg.94 and peg.95 and peg.96) or (peg.101 and peg.102 and peg.105 and peg.106 and peg.107 and peg.108 and peg.109 and peg.11 and peg.110 and peg.111 and peg.112 and peg.113 and peg.114 and peg.115 and peg.116 and peg.117 and peg.118 and peg.119 and peg.120 and peg.121 and peg.122 and peg.123 and peg.124 and peg.125 and peg.130 and peg.131 and peg.132 and peg.134 and peg.138 and peg.139 and peg.1996 and peg.2195 and peg.295 and peg.296 and peg.297 and peg.3120 and peg.33 and peg.3617 and peg.3628 and peg.3636 and peg.3648 and peg.3652 and peg.3666 and peg.3674 and peg.3702 and peg.3730 and peg.4185 and peg.4198 and peg.4263 and peg.4277 and peg.4278 and peg.4316 and peg.4318 and peg.4331 and peg.4433 and peg.4434 and peg.4435 and peg.4534 and peg.4537 and peg.4613 and peg.5159 and peg.5292 and peg.5295 and peg.5297 and peg.5311 and peg.59 and peg.73 and peg.83 and peg.85 and peg.90 and peg.94 and peg.95 and peg.96) or (peg.101 and peg.102 and peg.105 and peg.106 and peg.107 and peg.108 and peg.109 and peg.11 and peg.110 and peg.111 and peg.112 and peg.113 and peg.114 and peg.115 and peg.116 and peg.117 and peg.118 and peg.119 and peg.120 and peg.121 and peg.122 and peg.123 and peg.124 and peg.125 and peg.130 and peg.131 and peg.132 and peg.134 and peg.138 and peg.139 and peg.1996 and peg.2195 and peg.295 and peg.296 and peg.297 and peg.3120 and peg.33 and peg.3617 and peg.3628 and peg.3636 and peg.3648 and peg.3652 and peg.3666 and peg.3674 and peg.3702 and peg.3730 and peg.4185 and peg.4198 and peg.4263 and peg.4277 and peg.4278 and peg.4316 and peg.4318 and peg.4331 and peg.4433 and peg.4434 and peg.4435 and peg.4534 and peg.4613 and peg.4918 and peg.5159 and peg.5292 and peg.5295 and peg.5297 and peg.5311 and peg.59 and peg.73 and peg.83 and peg.85 and peg.90 and peg.94 and peg.95 and peg.96) or (peg.101 and peg.102 and peg.105 and peg.106 and peg.107 and peg.108 and peg.109 and peg.11 and peg.110 and peg.111 and peg.112 and peg.113 and peg.114 and peg.115 and peg.116 and peg.117 and peg.118 and peg.119 and peg.120 and peg.121 and peg.122 and peg.123 and peg.124 and peg.125 and peg.130 and peg.131 and peg.132 and peg.134 and peg.138 and peg.139 and peg.1996 and peg.2195 and peg.295 and peg.296 and peg.297 and peg.3120 and peg.33 and peg.3617 and peg.3636 and peg.3648 and peg.3652 and peg.3666 and peg.3674 and peg.368 and peg.3702 and peg.3730 and peg.4143 and peg.4185 and peg.4198 and peg.4263 and peg.4277 and peg.4278 and peg.4316 and peg.4318 and peg.4331 and peg.4433 and peg.4434 and peg.4435 and peg.4534 and peg.4537 and peg.4613 and peg.5159 and peg.5292 and peg.5295 and peg.5297 and peg.5311 and peg.59 and peg.73 and peg.83 and peg.85 and peg.94 and peg.95 and peg.96) or (peg.101 and peg.102 and peg.105 and peg.106 and peg.107 and peg.108 and peg.109 and peg.11 and peg.110 and peg.111 and peg.112 and peg.113 and peg.114 and peg.115 and peg.116 and peg.117 and peg.118 and peg.119 and peg.120 and peg.121 and peg.122 and peg.123 and peg.124 and peg.125 and peg.130 and peg.131 and peg.132 and peg.134 and peg.138 and peg.139 and peg.1996 and peg.2195 and peg.295 and peg.296 and peg.297 and peg.3120 and peg.33 and peg.3617 and peg.3636 and peg.3648 and peg.3652 and peg.3666 and peg.3674 and peg.368 and peg.3702 and peg.3730 and peg.4143 and peg.4185 and peg.4198 and peg.4263 and peg.4277 and peg.4278 and peg.4316 and peg.4318 and peg.4331 and peg.4433 and peg.4434 and peg.4435 and peg.4534 and peg.4613 and peg.4918 and peg.5159 and peg.5292 and peg.5295 and peg.5297 and peg.5311 and peg.59 and peg.73 and peg.83 and peg.85 and peg.94 and peg.95 and peg.96) or (peg.101 and peg.102 and peg.105 and peg.106 and peg.107 and peg.108 and peg.109 and peg.11 and peg.110 and peg.111 and peg.112 and peg.113 and peg.114 and peg.115 and peg.116 and peg.117 and peg.118 and peg.119 and peg.120 and peg.121 and peg.122 and peg.123 and peg.124 and peg.125 and peg.130 and peg.131 and peg.132 and peg.134 and peg.138 and peg.139 and peg.1996 and peg.2195 and peg.295 and peg.296 and peg.297 and peg.3120 and peg.33 and peg.3617 and peg.3636 and peg.3648 and peg.3652 and peg.3666 and peg.3674 and peg.368 and peg.3702 and peg.3730 and peg.4185 and peg.4198 and peg.4220 and peg.4263 and peg.4277 and peg.4278 and peg.4316 and peg.4318 and peg.4331 and peg.4433 and peg.4434 and peg.4435 and peg.4534 and peg.4537 and peg.4613 and peg.5159 and peg.5292 and peg.5295 and peg.5297 and peg.5311 and peg.59 and peg.73 and peg.83 and peg.85 and peg.94 and peg.95 and peg.96) or (peg.101 and peg.102 and peg.105 and peg.106 and peg.107 and peg.108 and peg.109 and peg.11 and peg.110 and peg.111 and peg.112 and peg.113 and peg.114 and peg.115 and peg.116 and peg.117 and peg.118 and peg.119 and peg.120 and peg.121 and peg.122 and peg.123 and peg.124 and peg.125 and peg.130 and peg.131 and peg.132 and peg.134 and peg.138 and peg.139 and peg.1996 and peg.2195 and peg.295 and peg.296 and peg.297 and peg.3120 and peg.33 and peg.3617 and peg.3636 and peg.3648 and peg.3652 and peg.3666 and peg.3674 and peg.368 and peg.3702 and peg.3730 and peg.4185 and peg.4198 and peg.4220 and peg.4263 and peg.4277 and peg.4278 and peg.4316 and peg.4318 and peg.4331 and peg.4433 and peg.4434 and peg.4435 and peg.4534 and peg.4613 and peg.4918 and peg.5159 and peg.5292 and peg.5295 and peg.5297 and peg.5311 and peg.59 and peg.73 and peg.83 and peg.85 and peg.94 and peg.95 and peg.96) or (peg.101 and peg.102 and peg.105 and peg.106 and peg.107 and peg.108 and peg.109 and peg.11 and peg.110 and peg.111 and peg.112 and peg.113 and peg.114 and peg.115 and peg.116 and peg.117 and peg.118 and peg.119 and peg.120 and peg.121 and peg.122 and peg.123 and peg.124 and peg.125 and peg.130 and peg.131 and peg.132 and peg.134 and peg.138 and peg.139 and peg.1996 and peg.2195 and peg.295 and peg.296 and peg.297 and peg.3120 and peg.33 and peg.3617 and peg.3636 and peg.3648 and peg.3652 and peg.3666 and peg.3674 and peg.368 and peg.3702 and peg.3730 and peg.4185 and peg.4198 and peg.4263 and peg.4277 and peg.4278 and peg.4316 and peg.4318 and peg.4331 and peg.4433 and peg.4434 and peg.4435 and peg.4534 and peg.4537 and peg.4613 and peg.5159 and peg.5292 and peg.5295 and peg.5297 and peg.5311 and peg.59 and peg.73 and peg.83 and peg.85 and peg.90 and peg.94 and peg.95 and peg.96) or (peg.101 and peg.102 and peg.105 and peg.106 and peg.107 and peg.108 and peg.109 and peg.11 and peg.110 and peg.111 and peg.112 and peg.113 and peg.114 and peg.115 and peg.116 and peg.117 and peg.118 and peg.119 and peg.120 and peg.121 and peg.122 and peg.123 and peg.124 and peg.125 and peg.130 and peg.131 and peg.132 and peg.134 and peg.138 and peg.139 and peg.1996 and peg.2195 and peg.295 and peg.296 and peg.297 and peg.3120 and peg.33 and peg.3617 and peg.3636 and peg.3648 and peg.3652 and peg.3666 and peg.3674 and peg.368 and peg.3702 and peg.3730 and peg.4185 and peg.4198 and peg.4263 and peg.4277 and peg.4278 and peg.4316 and peg.4318 and peg.4331 and peg.4433 and peg.4434 and peg.4435 and peg.4534 and peg.4613 and peg.4918 and peg.5159 and peg.5292 and peg.5295 and peg.5297 and peg.5311 and peg.59 and peg.73 and peg.83 and peg.85 and peg.90 and peg.94 and peg.95 and peg.96) or (peg.101 and peg.102 and peg.105 and peg.106 and peg.107 and peg.108 and peg.109 and peg.11 and peg.110 and peg.111 and peg.112 and peg.113 and peg.114 and peg.115 and peg.116 and peg.117 and peg.118 and peg.119 and peg.120 and peg.121 and peg.122 and peg.123 and peg.124 and peg.125 and peg.130 and peg.131 and peg.132 and peg.134 and peg.138 and peg.139 and peg.1996 and peg.295 and peg.296 and peg.297 and peg.3090 and peg.3120 and peg.33 and peg.3617 and peg.3628 and peg.3636 and peg.3648 and peg.3652 and peg.3666 and peg.3674 and peg.3702 and peg.3730 and peg.4143 and peg.4185 and peg.4198 and peg.4263 and peg.4316 and peg.4318 and peg.4331 and peg.4433 and peg.4434 and peg.4435 and peg.4448 and peg.4449 and peg.4451 and peg.4534 and peg.4537 and peg.4613 and peg.5159 and peg.5292 and peg.5295 and peg.5297 and peg.5311 and peg.59 and peg.73 and peg.83 and peg.85 and peg.94 and peg.95 and peg.96) or (peg.101 and peg.102 and peg.105 and peg.106 and peg.107 and peg.108 and peg.109 and peg.11 and peg.110 and peg.111 and peg.112 and peg.113 and peg.114 and peg.115 and peg.116 and peg.117 and peg.118 and peg.119 and peg.120 and peg.121 and peg.122 and peg.123 and peg.124 and peg.125 and peg.130 and peg.131 and peg.132 and peg.134 and peg.138 and peg.139 and peg.1996 and peg.295 and peg.296 and peg.297 and peg.3090 and peg.3120 and peg.33 and peg.3617 and peg.3628 and peg.3636 and peg.3648 and peg.3652 and peg.3666 and peg.3674 and peg.3702 and peg.3730 and peg.4143 and peg.4185 and peg.4198 and peg.4263 and peg.4316 and peg.4318 and peg.4331 and peg.4433 and peg.4434 and peg.4435 and peg.4448 and peg.4449 and peg.4451 and peg.4534 and peg.4613 and peg.4918 and peg.5159 and peg.5292 and peg.5295 and peg.5297 and peg.5311 and peg.59 and peg.73 and peg.83 and peg.85 and peg.94 and peg.95 and peg.96) or (peg.101 and peg.102 and peg.105 and peg.106 and peg.107 and peg.108 and peg.109 and peg.11 and peg.110 and peg.111 and peg.112 and peg.113 and peg.114 and peg.115 and peg.116 and peg.117 and peg.118 and peg.119 and peg.120 and peg.121 and peg.122 and peg.123 and peg.124 and peg.125 and peg.130 and peg.131 and peg.132 and peg.134 and peg.138 and peg.139 and peg.1996 and peg.295 and peg.296 and peg.297 and peg.3090 and peg.3120 and peg.33 and peg.3617 and peg.3628 and peg.3636 and peg.3648 and peg.3652 and peg.3666 and peg.3674 and peg.3702 and peg.3730 and peg.4185 and peg.4198 and peg.4220 and peg.4263 and peg.4316 and peg.4318 and peg.4331 and peg.4433 and peg.4434 and peg.4435 and peg.4448 and peg.4449 and peg.4451 and peg.4534 and peg.4537 and peg.4613 and peg.5159 and peg.5292 and peg.5295 and peg.5297 and peg.5311 and peg.59 and peg.73 and peg.83 and peg.85 and peg.94 and peg.95 and peg.96) or (peg.101 and peg.102 and peg.105 and peg.106 and peg.107 and peg.108 and peg.109 and peg.11 and peg.110 and peg.111 and peg.112 and peg.113 and peg.114 and peg.115 and peg.116 and peg.117 and peg.118 and peg.119 and peg.120 and peg.121 and peg.122 and peg.123 and peg.124 and peg.125 and peg.130 and peg.131 and peg.132 and peg.134 and peg.138 and peg.139 and peg.1996 and peg.295 and peg.296 and peg.297 and peg.3090 and peg.3120 and peg.33 and peg.3617 and peg.3628 and peg.3636 and peg.3648 and peg.3652 and peg.3666 and peg.3674 and peg.3702 and peg.3730 and peg.4185 and peg.4198 and peg.4220 and peg.4263 and peg.4316 and peg.4318 and peg.4331 and peg.4433 and peg.4434 and peg.4435 and peg.4448 and peg.4449 and peg.4451 and peg.4534 and peg.4613 and peg.4918 and peg.5159 and peg.5292 and peg.5295 and peg.5297 and peg.5311 and peg.59 and peg.73 and peg.83 and peg.85 and peg.94 and peg.95 and peg.96) or (peg.101 and peg.102 and peg.105 and peg.106 and peg.107 and peg.108 and peg.109 and peg.11 and peg.110 and peg.111 and peg.112 and peg.113 and peg.114 and peg.115 and peg.116 and peg.117 and peg.118 and peg.119 and peg.120 and peg.121 and peg.122 and peg.123 and peg.124 and peg.125 and peg.130 and peg.131 and peg.132 and peg.134 and peg.138 and peg.139 and peg.1996 and peg.295 and peg.296 and peg.297 and peg.3090 and peg.3120 and peg.33 and peg.3617 and peg.3628 and peg.3636 and peg.3648 and peg.3652 and peg.3666 and peg.3674 and peg.3702 and peg.3730 and peg.4185 and peg.4198 and peg.4263 and peg.4316 and peg.4318 and peg.4331 and peg.4433 and peg.4434 and peg.4435 and peg.4448 and peg.4449 and peg.4451 and peg.4534 and peg.4537 and peg.4613 and peg.5159 and peg.5292 and peg.5295 and peg.5297 and peg.5311 and peg.59 and peg.73 and peg.83 and peg.85 and peg.90 and peg.94 and peg.95 and peg.96) or (peg.101 and peg.102 and peg.105 and peg.106 and peg.107 and peg.108 and peg.109 and peg.11 and peg.110 and peg.111 and peg.112 and peg.113 and peg.114 and peg.115 and peg.116 and peg.117 and peg.118 and peg.119 and peg.120 and peg.121 and peg.122 and peg.123 and peg.124 and peg.125 and peg.130 and peg.131 and peg.132 and peg.134 and peg.138 and peg.139 and peg.1996 and peg.295 and peg.296 and peg.297 and peg.3090 and peg.3120 and peg.33 and peg.3617 and peg.3628 and peg.3636 and peg.3648 and peg.3652 and peg.3666 and peg.3674 and peg.3702 and peg.3730 and peg.4185 and peg.4198 and peg.4263 and peg.4316 and peg.4318 and peg.4331 and peg.4433 and peg.4434 and peg.4435 and peg.4448 and peg.4449 and peg.4451 and peg.4534 and peg.4613 and peg.4918 and peg.5159 and peg.5292 and peg.5295 and peg.5297 and peg.5311 and peg.59 and peg.73 and peg.83 and peg.85 and peg.90 and peg.94 and peg.95 and peg.96) or (peg.101 and peg.102 and peg.105 and peg.106 and peg.107 and peg.108 and peg.109 and peg.11 and peg.110 and peg.111 and peg.112 and peg.113 and peg.114 and peg.115 and peg.116 and peg.117 and peg.118 and peg.119 and peg.120 and peg.121 and peg.122 and peg.123 and peg.124 and peg.125 and peg.130 and peg.131 and peg.132 and peg.134 and peg.138 and peg.139 and peg.1996 and peg.295 and peg.296 and peg.297 and peg.3090 and peg.3120 and peg.33 and peg.3617 and peg.3636 and peg.3648 and peg.3652 and peg.3666 and peg.3674 and peg.368 and peg.3702 and peg.3730 and peg.4143 and peg.4185 and peg.4198 and peg.4263 and peg.4316 and peg.4318 and peg.4331 and peg.4433 and peg.4434 and peg.4435 and peg.4448 and peg.4449 and peg.4451 and peg.4534 and peg.4537 and peg.4613 and peg.5159 and peg.5292 and peg.5295 and peg.5297 and peg.5311 and peg.59 and peg.73 and peg.83 and peg.85 and peg.94 and peg.95 and peg.96) or (peg.101 and peg.102 and peg.105 and peg.106 and peg.107 and peg.108 and peg.109 and peg.11 and peg.110 and peg.111 and peg.112 and peg.113 and peg.114 and peg.115 and peg.116 and peg.117 and peg.118 and peg.119 and peg.120 and peg.121 and peg.122 and peg.123 and peg.124 and peg.125 and peg.130 and peg.131 and peg.132 and peg.134 and peg.138 and peg.139 and peg.1996 and peg.295 and peg.296 and peg.297 and peg.3090 and peg.3120 and peg.33 and peg.3617 and peg.3636 and peg.3648 and peg.3652 and peg.3666 and peg.3674 and peg.368 and peg.3702 and peg.3730 and peg.4143 and peg.4185 and peg.4198 and peg.4263 and peg.4316 and peg.4318 and peg.4331 and peg.4433 and peg.4434 and peg.4435 and peg.4448 and peg.4449 and peg.4451 and peg.4534 and peg.4613 and peg.4918 and peg.5159 and peg.5292 and peg.5295 and peg.5297 and peg.5311 and peg.59 and peg.73 and peg.83 and peg.85 and peg.94 and peg.95 and peg.96) or (peg.101 and peg.102 and peg.105 and peg.106 and peg.107 and peg.108 and peg.109 and peg.11 and peg.110 and peg.111 and peg.112 and peg.113 and peg.114 and peg.115 and peg.116 and peg.117 and peg.118 and peg.119 and peg.120 and peg.121 and peg.122 and peg.123 and peg.124 and peg.125 and peg.130 and peg.131 and peg.132 and peg.134 and peg.138 and peg.139 and peg.1996 and peg.295 and peg.296 and peg.297 and peg.3090 and peg.3120 and peg.33 and peg.3617 and peg.3636 and peg.3648 and peg.3652 and peg.3666 and peg.3674 and peg.368 and peg.3702 and peg.3730 and peg.4185 and peg.4198 and peg.4220 and peg.4263 and peg.4316 and peg.4318 and peg.4331 and peg.4433 and peg.4434 and peg.4435 and peg.4448 and peg.4449 and peg.4451 and peg.4534 and peg.4537 and peg.4613 and peg.5159 and peg.5292 and peg.5295 and peg.5297 and peg.5311 and peg.59 and peg.73 and peg.83 and peg.85 and peg.94 and peg.95 and peg.96) or (peg.101 and peg.102 and peg.105 and peg.106 and peg.107 and peg.108 and peg.109 and peg.11 and peg.110 and peg.111 and peg.112 and peg.113 and peg.114 and peg.115 and peg.116 and peg.117 and peg.118 and peg.119 and peg.120 and peg.121 and peg.122 and peg.123 and peg.124 and peg.125 and peg.130 and peg.131 and peg.132 and peg.134 and peg.138 and peg.139 and peg.1996 and peg.295 and peg.296 and peg.297 and peg.3090 and peg.3120 and peg.33 and peg.3617 and peg.3636 and peg.3648 and peg.3652 and peg.3666 and peg.3674 and peg.368 and peg.3702 and peg.3730 and peg.4185 and peg.4198 and peg.4220 and peg.4263 and peg.4316 and peg.4318 and peg.4331 and peg.4433 and peg.4434 and peg.4435 and peg.4448 and peg.4449 and peg.4451 and peg.4534 and peg.4613 and peg.4918 and peg.5159 and peg.5292 and peg.5295 and peg.5297 and peg.5311 and peg.59 and peg.73 and peg.83 and peg.85 and peg.94 and peg.95 and peg.96) or (peg.101 and peg.102 and peg.105 and peg.106 and peg.107 and peg.108 and peg.109 and peg.11 and peg.110 and peg.111 and peg.112 and peg.113 and peg.114 and peg.115 and peg.116 and peg.117 and peg.118 and peg.119 and peg.120 and peg.121 and peg.122 and peg.123 and peg.124 and peg.125 and peg.130 and peg.131 and peg.132 and peg.134 and peg.138 and peg.139 and peg.1996 and peg.295 and peg.296 and peg.297 and peg.3090 and peg.3120 and peg.33 and peg.3617 and peg.3636 and peg.3648 and peg.3652 and peg.3666 and peg.3674 and peg.368 and peg.3702 and peg.3730 and peg.4185 and peg.4198 and peg.4263 and peg.4316 and peg.4318 and peg.4331 and peg.4433 and peg.4434 and peg.4435 and peg.4448 and peg.4449 and peg.4451 and peg.4534 and peg.4537 and peg.4613 and peg.5159 and peg.5292 and peg.5295 and peg.5297 and peg.5311 and peg.59 and peg.73 and peg.83 and peg.85 and peg.90 and peg.94 and peg.95 and peg.96) or (peg.101 and peg.102 and peg.105 and peg.106 and peg.107 and peg.108 and peg.109 and peg.11 and peg.110 and peg.111 and peg.112 and peg.113 and peg.114 and peg.115 and peg.116 and peg.117 and peg.118 and peg.119 and peg.120 and peg.121 and peg.122 and peg.123 and peg.124 and peg.125 and peg.130 and peg.131 and peg.132 and peg.134 and peg.138 and peg.139 and peg.1996 and peg.295 and peg.296 and peg.297 and peg.3090 and peg.3120 and peg.33 and peg.3617 and peg.3636 and peg.3648 and peg.3652 and peg.3666 and peg.3674 and peg.368 and peg.3702 and peg.3730 and peg.4185 and peg.4198 and peg.4263 and peg.4316 and peg.4318 and peg.4331 and peg.4433 and peg.4434 and peg.4435 and peg.4448 and peg.4449 and peg.4451 and peg.4534 and peg.4613 and peg.4918 and peg.5159 and peg.5292 and peg.5295 and peg.5297 and peg.5311 and peg.59 and peg.73 and peg.83 and peg.85 and peg.90 and peg.94 and peg.95 and peg.96) or (peg.101 and peg.102 and peg.105 and peg.106 and peg.107 and peg.108 and peg.109 and peg.11 and peg.110 and peg.111 and peg.112 and peg.113 and peg.114 and peg.115 and peg.116 and peg.117 and peg.118 and peg.119 and peg.120 and peg.121 and peg.122 and peg.123 and peg.124 and peg.125 and peg.130 and peg.131 and peg.132 and peg.134 and peg.138 and peg.139 and peg.1996 and peg.295 and peg.296 and peg.297 and peg.3120 and peg.33 and peg.3617 and peg.3628 and peg.3636 and peg.3648 and peg.3652 and peg.3666 and peg.3674 and peg.3702 and peg.3730 and peg.4143 and peg.4185 and peg.4198 and peg.4263 and peg.4277 and peg.4278 and peg.4316 and peg.4318 and peg.4331 and peg.4433 and peg.4434 and peg.4435 and peg.4448 and peg.4449 and peg.4451 and peg.4534 and peg.4537 and peg.4613 and peg.5159 and peg.5292 and peg.5295 and peg.5297 and peg.5311 and peg.59 and peg.73 and peg.83 and peg.85 and peg.94 and peg.95 and peg.96) or (peg.101 and peg.102 and peg.105 and peg.106 and peg.107 and peg.108 and peg.109 and peg.11 and peg.110 and peg.111 and peg.112 and peg.113 and peg.114 and peg.115 and peg.116 and peg.117 and peg.118 and peg.119 and peg.120 and peg.121 and peg.122 and peg.123 and peg.124 and peg.125 and peg.130 and peg.131 and peg.132 and peg.134 and peg.138 and peg.139 and peg.1996 and peg.295 and peg.296 and peg.297 and peg.3120 and peg.33 and peg.3617 and peg.3628 and peg.3636 and peg.3648 and peg.3652 and peg.3666 and peg.3674 and peg.3702 and peg.3730 and peg.4143 and peg.4185 and peg.4198 and peg.4263 and peg.4277 and peg.4278 and peg.4316 and peg.4318 and peg.4331 and peg.4433 and peg.4434 and peg.4435 and peg.4448 and peg.4449 and peg.4451 and peg.4534 and peg.4613 and peg.4918 and peg.5159 and peg.5292 and peg.5295 and peg.5297 and peg.5311 and peg.59 and peg.73 and peg.83 and peg.85 and peg.94 and peg.95 and peg.96) or (peg.101 and peg.102 and peg.105 and peg.106 and peg.107 and peg.108 and peg.109 and peg.11 and peg.110 and peg.111 and peg.112 and peg.113 and peg.114 and peg.115 and peg.116 and peg.117 and peg.118 and peg.119 and peg.120 and peg.121 and peg.122 and peg.123 and peg.124 and peg.125 and peg.130 and peg.131 and peg.132 and peg.134 and peg.138 and peg.139 and peg.1996 and peg.295 and peg.296 and peg.297 and peg.3120 and peg.33 and peg.3617 and peg.3628 and peg.3636 and peg.3648 and peg.3652 and peg.3666 and peg.3674 and peg.3702 and peg.3730 and peg.4185 and peg.4198 and peg.4220 and peg.4263 and peg.4277 and peg.4278 and peg.4316 and peg.4318 and peg.4331 and peg.4433 and peg.4434 and peg.4435 and peg.4448 and peg.4449 and peg.4451 and peg.4534 and peg.4537 and peg.4613 and peg.5159 and peg.5292 and peg.5295 and peg.5297 and peg.5311 and peg.59 and peg.73 and peg.83 and peg.85 and peg.94 and peg.95 and peg.96) or (peg.101 and peg.102 and peg.105 and peg.106 and peg.107 and peg.108 and peg.109 and peg.11 and peg.110 and peg.111 and peg.112 and peg.113 and peg.114 and peg.115 and peg.116 and peg.117 and peg.118 and peg.119 and peg.120 and peg.121 and peg.122 and peg.123 and peg.124 and peg.125 and peg.130 and peg.131 and peg.132 and peg.134 and peg.138 and peg.139 and peg.1996 and peg.295 and peg.296 and peg.297 and peg.3120 and peg.33 and peg.3617 and peg.3628 and peg.3636 and peg.3648 and peg.3652 and peg.3666 and peg.3674 and peg.3702 and peg.3730 and peg.4185 and peg.4198 and peg.4220 and peg.4263 and peg.4277 and peg.4278 and peg.4316 and peg.4318 and peg.4331 and peg.4433 and peg.4434 and peg.4435 and peg.4448 and peg.4449 and peg.4451 and peg.4534 and peg.4613 and peg.4918 and peg.5159 and peg.5292 and peg.5295 and peg.5297 and peg.5311 and peg.59 and peg.73 and peg.83 and peg.85 and peg.94 and peg.95 and peg.96) or (peg.101 and peg.102 and peg.105 and peg.106 and peg.107 and peg.108 and peg.109 and peg.11 and peg.110 and peg.111 and peg.112 and peg.113 and peg.114 and peg.115 and peg.116 and peg.117 and peg.118 and peg.119 and peg.120 and peg.121 and peg.122 and peg.123 and peg.124 and peg.125 and peg.130 and peg.131 and peg.132 and peg.134 and peg.138 and peg.139 and peg.1996 and peg.295 and peg.296 and peg.297 and peg.3120 and peg.33 and peg.3617 and peg.3628 and peg.3636 and peg.3648 and peg.3652 and peg.3666 and peg.3674 and peg.3702 and peg.3730 and peg.4185 and peg.4198 and peg.4263 and peg.4277 and peg.4278 and peg.4316 and peg.4318 and peg.4331 and peg.4433 and peg.4434 and peg.4435 and peg.4448 and peg.4449 and peg.4451 and peg.4534 and peg.4537 and peg.4613 and peg.5159 and peg.5292 and peg.5295 and peg.5297 and peg.5311 and peg.59 and peg.73 and peg.83 and peg.85 and peg.90 and peg.94 and peg.95 and peg.96) or (peg.101 and peg.102 and peg.105 and peg.106 and peg.107 and peg.108 and peg.109 and peg.11 and peg.110 and peg.111 and peg.112 and peg.113 and peg.114 and peg.115 and peg.116 and peg.117 and peg.118 and peg.119 and peg.120 and peg.121 and peg.122 and peg.123 and peg.124 and peg.125 and peg.130 and peg.131 and peg.132 and peg.134 and peg.138 and peg.139 and peg.1996 and peg.295 and peg.296 and peg.297 and peg.3120 and peg.33 and peg.3617 and peg.3628 and peg.3636 and peg.3648 and peg.3652 and peg.3666 and peg.3674 and peg.3702 and peg.3730 and peg.4185 and peg.4198 and peg.4263 and peg.4277 and peg.4278 and peg.4316 and peg.4318 and peg.4331 and peg.4433 and peg.4434 and peg.4435 and peg.4448 and peg.4449 and peg.4451 and peg.4534 and peg.4613 and peg.4918 and peg.5159 and peg.5292 and peg.5295 and peg.5297 and peg.5311 and peg.59 and peg.73 and peg.83 and peg.85 and peg.90 and peg.94 and peg.95 and peg.96) or (peg.101 and peg.102 and peg.105 and peg.106 and peg.107 and peg.108 and peg.109 and peg.11 and peg.110 and peg.111 and peg.112 and peg.113 and peg.114 and peg.115 and peg.116 and peg.117 and peg.118 and peg.119 and peg.120 and peg.121 and peg.122 and peg.123 and peg.124 and peg.125 and peg.130 and peg.131 and peg.132 and peg.134 and peg.138 and peg.139 and peg.1996 and peg.295 and peg.296 and peg.297 and peg.3120 and peg.33 and peg.3617 and peg.3636 and peg.3648 and peg.3652 and peg.3666 and peg.3674 and peg.368 and peg.3702 and peg.3730 and peg.4143 and peg.4185 and peg.4198 and peg.4263 and peg.4277 and peg.4278 and peg.4316 and peg.4318 and peg.4331 and peg.4433 and peg.4434 and peg.4435 and peg.4448 and peg.4449 and peg.4451 and peg.4534 and peg.4537 and peg.4613 and peg.5159 and peg.5292 and peg.5295 and peg.5297 and peg.5311 and peg.59 and peg.73 and peg.83 and peg.85 and peg.94 and peg.95 and peg.96) or (peg.101 and peg.102 and peg.105 and peg.106 and peg.107 and peg.108 and peg.109 and peg.11 and peg.110 and peg.111 and peg.112 and peg.113 and peg.114 and peg.115 and peg.116 and peg.117 and peg.118 and peg.119 and peg.120 and peg.121 and peg.122 and peg.123 and peg.124 and peg.125 and peg.130 and peg.131 and peg.132 and peg.134 and peg.138 and peg.139 and peg.1996 and peg.295 and peg.296 and peg.297 and peg.3120 and peg.33 and peg.3617 and peg.3636 and peg.3648 and peg.3652 and peg.3666 and peg.3674 and peg.368 and peg.3702 and peg.3730 and peg.4143 and peg.4185 and peg.4198 and peg.4263 and peg.4277 and peg.4278 and peg.4316 and peg.4318 and peg.4331 and peg.4433 and peg.4434 and peg.4435 and peg.4448 and peg.4449 and peg.4451 and peg.4534 and peg.4613 and peg.4918 and peg.5159 and peg.5292 and peg.5295 and peg.5297 and peg.5311 and peg.59 and peg.73 and peg.83 and peg.85 and peg.94 and peg.95 and peg.96) or (peg.101 and peg.102 and peg.105 and peg.106 and peg.107 and peg.108 and peg.109 and peg.11 and peg.110 and peg.111 and peg.112 and peg.113 and peg.114 and peg.115 and peg.116 and peg.117 and peg.118 and peg.119 and peg.120 and peg.121 and peg.122 and peg.123 and peg.124 and peg.125 and peg.130 and peg.131 and peg.132 and peg.134 and peg.138 and peg.139 and peg.1996 and peg.295 and peg.296 and peg.297 and peg.3120 and peg.33 and peg.3617 and peg.3636 and peg.3648 and peg.3652 and peg.3666 and peg.3674 and peg.368 and peg.3702 and peg.3730 and peg.4185 and peg.4198 and peg.4220 and peg.4263 and peg.4277 and peg.4278 and peg.4316 and peg.4318 and peg.4331 and peg.4433 and peg.4434 and peg.4435 and peg.4448 and peg.4449 and peg.4451 and peg.4534 and peg.4537 and peg.4613 and peg.5159 and peg.5292 and peg.5295 and peg.5297 and peg.5311 and peg.59 and peg.73 and peg.83 and peg.85 and peg.94 and peg.95 and peg.96) or (peg.101 and peg.102 and peg.105 and peg.106 and peg.107 and peg.108 and peg.109 and peg.11 and peg.110 and peg.111 and peg.112 and peg.113 and peg.114 and peg.115 and peg.116 and peg.117 and peg.118 and peg.119 and peg.120 and peg.121 and peg.122 and peg.123 and peg.124 and peg.125 and peg.130 and peg.131 and peg.132 and peg.134 and peg.138 and peg.139 and peg.1996 and peg.295 and peg.296 and peg.297 and peg.3120 and peg.33 and peg.3617 and peg.3636 and peg.3648 and peg.3652 and peg.3666 and peg.3674 and peg.368 and peg.3702 and peg.3730 and peg.4185 and peg.4198 and peg.4220 and peg.4263 and peg.4277 and peg.4278 and peg.4316 and peg.4318 and peg.4331 and peg.4433 and peg.4434 and peg.4435 and peg.4448 and peg.4449 and peg.4451 and peg.4534 and peg.4613 and peg.4918 and peg.5159 and peg.5292 and peg.5295 and peg.5297 and peg.5311 and peg.59 and peg.73 and peg.83 and peg.85 and peg.94 and peg.95 and peg.96) or (peg.101 and peg.102 and peg.105 and peg.106 and peg.107 and peg.108 and peg.109 and peg.11 and peg.110 and peg.111 and peg.112 and peg.113 and peg.114 and peg.115 and peg.116 and peg.117 and peg.118 and peg.119 and peg.120 and peg.121 and peg.122 and peg.123 and peg.124 and peg.125 and peg.130 and peg.131 and peg.132 and peg.134 and peg.138 and peg.139 and peg.1996 and peg.295 and peg.296 and peg.297 and peg.3120 and peg.33 and peg.3617 and peg.3636 and peg.3648 and peg.3652 and peg.3666 and peg.3674 and peg.368 and peg.3702 and peg.3730 and peg.4185 and peg.4198 and peg.4263 and peg.4277 and peg.4278 and peg.4316 and peg.4318 and peg.4331 and peg.4433 and peg.4434 and peg.4435 and peg.4448 and peg.4449 and peg.4451 and peg.4534 and peg.4537 and peg.4613 and peg.5159 and peg.5292 and peg.5295 and peg.5297 and peg.5311 and peg.59 and peg.73 and peg.83 and peg.85 and peg.90 and peg.94 and peg.95 and peg.96) or (peg.101 and peg.102 and peg.105 and peg.106 and peg.107 and peg.108 and peg.109 and